One subsystem of Lactobacillus_delbrueckii_subsp__bulgaricus_ATCC_11842_SEED_model (Waschina/gapseqEval), a genome-scale metabolic model of Lactobacillus delbrueckii: 3 reactions and 1 gene.
The model file names no subsystems; reactions are grouped by the subsystem or pathway that their identifiers have in BiGG, VMH, KEGG or MetaCyc, so a group may be only a fragment of its pathway.

reaction | equation | compartment | EC | gene rule | PMID
rxn07875 | H2O + NAD + Geranial ⇌ NADH + 2 H+ + Geranic acid | cytosol_0 | 1.2.1.-, 1.2.1.86 | fig|390333.7.peg.1206 | -
rxn07876 | H2O + NAD + (R)-(+)-Citronellal ⇌ NADH + 2 H+ + Citronellate | cytosol_0 | 1.2.1.- | fig|390333.7.peg.1206 | -
rxn07885 | H2O + NAD + (S)-(-)-Citronellal ⇌ NADH + 2 H+ + Citronellate | cytosol_0 | 1.2.1.- | fig|390333.7.peg.1206 | -

Subsystem: Geraniol degradation